ubiquinol-10 biosynthesis (prokaryotic) in an organism or community that the file does not name
Subsystem of filtered-Reactions.tbl (DriesClose/Validation-PaRMMoSaHN), a genome-scale metabolic model of an organism or community that the file does not name. It holds 4 reactions and 1 gene.

1. rxn03391, EC 2.1.1.201
   S-Adenosyl-L-methionine + 2-Hexaprenyl-6-methoxy-1,4-benzoquinone => H+ + S-Adenosyl-homocysteine + 2-Hexaprenyl-3-methyl-6-methoxy-1,4-benzoquinone  (cytosol)
   Genes: MAHDIM_09405
   KEGG R04983; MetaNetX MNXR109269

2. rxn03397_c0, EC 2.1.1.201
   S-Adenosyl-L-methionine + 2-Octaprenyl-6-methoxy-1,4-benzoquinone => H+ + S-Adenosyl-homocysteine + 2-Octaprenyl-3-methyl-6-methoxy-1,4-benzoquinone  (cytosol)
   Genes: MAHDIM_09405
   KEGG R04990; MetaNetX MNXR105158

3. 2-Octaprenyl-6-methoxy-benzoquinol methylase, EC 2.1.1.201
   S-Adenosyl-L-methionine + 2-Octaprenyl-6-methoxy-1,4-benzoquinol => H+ + S-Adenosyl-homocysteine + 2-Octaprenyl3-methyl-6-methoxy- 1,4-benzoquinol  (cytosol)
   Genes: MAHDIM_09405

4. R08774, EC 2.1.1.201
   S-Adenosyl-L-methionine + 2-Polyprenyl-6-methoxy-1,4-benzoquinone => H+ + S-Adenosyl-homocysteine + 2-Polyprenyl-3-methyl-6-methoxy-1,4-benzoquinone  (cytosol)
   Genes: MAHDIM_09405